Alternate Carbon Metabolism in Ethanoligenens harbinense YUAN 3
Subsystem of EMBL GEMs Ethanoligenens harbinense YUAN 3, a genome-scale metabolic model of Ethanoligenens harbinense YUAN 3. It holds 65 reactions and 61 genes.
The model file names no subsystems; reactions are grouped by the subsystem or pathway that their identifiers have in BiGG, VMH, KEGG or MetaCyc, so a group may be only a fragment of its pathway.

- 5-Dehydro-D-gluconate + H+ + Nicotinamide adenine dinucleotide phosphate - reduced <-> D-Gluconate + Nicotinamide adenine dinucleotide phosphate in the cytosol. 5-dehydro-D-gluconate reductase (EC 1.1.1.69), encoded by WP_013484621.1.
- Arbutin 6-phosphate + H2O -> D-Glucose 6-phosphate + Hydroquinone in the cytosol. Arbutin 6-phosphate glucohydrolase (EC 3.2.1.86), encoded by WP_013484779.1.
- D-Glucose 1-phosphate <-> D-Glucose 6-phosphate in the cytosol. Phosphoglucomutase (EC 5.4.2.5), encoded by WP_013484389.1 or WP_013484939.1 or WP_013485440.1.
- D-Glucose 6-phosphate + UDPglucose -> H+ + Alpha,alpha'-Trehalose 6-phosphate + UDP in the cytosol. Alpha,alpha-trehalose-phosphate synthase (UDP-forming) (EC 2.4.1.15), no gene assigned.
- H2O + Alpha,alpha'-Trehalose 6-phosphate -> D-Glucose 6-phosphate + D-Glucose in the cytosol. Trehalose-6-phosphate hydrolase (EC 3.2.1.93), encoded by WP_013484687.1.
- D-Glyceraldehyde + H+ + Nicotinamide adenine dinucleotide - reduced <-> Glycerol + Nicotinamide adenine dinucleotide in the cytosol. Alcohol dehydrogenase (glycerol) (EC 1.1.1.72), encoded by WP_013484529.1 and WP_013485076.1.
- Glycerol + Nicotinamide adenine dinucleotide -> Dihydroxyacetone + H+ + Nicotinamide adenine dinucleotide - reduced in the cytosol. Glycerol dehydrogenase (EC 1.1.1.6), encoded by WP_013485605.1 or WP_013485615.1.
- Butanal + H2O + Nicotinamide adenine dinucleotide -> Butyrate (n-C4:0) + 2 H+ + Nicotinamide adenine dinucleotide - reduced in the cytosol. Aldehyde dehydrogenase (butanal, NAD), encoded by WP_013484619.1.
- Allantoate + 2 H+ + 2 H2O -> CO2 + 2 Ammonium + (-)-Ureidoglycolate in the cytosol. Allantoate amidohydrolase (EC 3.5.3.9), encoded by WP_041686707.1.
- N-Acetyl-D-mannosamine + ATP -> N-Acetyl-D-mannosamine 6-phosphate + ADP + H+ in the cytosol. N-acetyl-D-mannosamine kinase (EC 2.7.1.60), encoded by WP_013485234.1.
- N-Acetyl-D-mannosamine 6-phosphate <-> N-Acetyl-D-glucosamine 6-phosphate in the cytosol. N-acetylmannosamine 6-phosphate epimerase (EC 5.1.3.9), no gene assigned.
- D Arabinose <-> D-Ribulose in the cytosol. L-fucose isomerase (EC 5.3.1.3), encoded by WP_013484630.1.
- L-Arginine + H2O -> L-Citrulline + Ammonium in the cytosol. Arginine deiminase (EC 3.5.3.6), encoded by WP_013486110.1.
- H2O + 6pgg c -> D-Glucose 6-phosphate + D-Glucose in the cytosol. 6-phospho-beta-glucosidase, encoded by WP_013484779.1.
- H2O + Cyclic diguanosine monophosphate -> H+ + 5-Phosphoguanylyl(3->5)guanosine in the cytosol. 3,5-cyclic-nucleotide phosphodiesterase, encoded by WP_013483995.1 or WP_013484035.1 or WP_013484599.1 or WP_013484622.1 or WP_013484796.1 or WP_013485205.1 or WP_013485853.1 or WP_083803731.1.
- H2O + Sucrose 6-phosphate -> D-Fructose + D-Glucose 6-phosphate in the cytosol. Beta-fructofuranosidase (EC 3.2.1.26), encoded by WP_013484765.1.
- ATP + D-Fructose -> ADP + D-Fructose 6-phosphate + H+ in the cytosol. Hexokinase (D-fructose:ATP) (EC 2.7.1.4), encoded by WP_013485868.1.
- D-Fructose 6-phosphate + H2O -> D-Fructose + Phosphate in the cytosol. D-fructose 6-phosphate phosphatase, encoded by WP_013485856.1.
- D-Mannitol 1-phosphate + Nicotinamide adenine dinucleotide <-> D-Fructose 6-phosphate + H+ + Nicotinamide adenine dinucleotide - reduced in the cytosol. Mannitol-1-phosphate 5-dehydrogenase (EC 1.1.1.17), encoded by WP_013486592.1.
- D-Mannose 6-phosphate <-> D-Fructose 6-phosphate in the cytosol. Mannose-6-phosphate isomerase (EC 5.3.1.8), encoded by WP_013484758.1 or WP_013484775.1 or WP_013484819.1.
- ATP + D-Fructose 1-phosphate -> ADP + D-Fructose 1,6-bisphosphate + H+ in the cytosol. Fructose-1-phosphate kinase (EC 2.7.1.56), encoded by WP_013485378.1.
- Glycerol 3-phosphate + Nicotinamide adenine dinucleotide phosphate <-> Dihydroxyacetone phosphate + H+ + Nicotinamide adenine dinucleotide phosphate - reduced in the cytosol. Glycerol-3-phosphate dehydrogenase (NADP) (EC 1.1.1.94), encoded by WP_013485068.1.
- D-Tagatose 1,6-biphosphate <-> Dihydroxyacetone phosphate + Glyceraldehyde 3-phosphate in the cytosol. Tagatose-bisphosphate aldolase (EC 4.1.2.40), no gene assigned.
- Glycerol 3-phosphate + H2O -> Glycerol + Phosphate in the cytosol. Glycerol-3-phosphatase (EC 3.1.3.21), encoded by WP_013485856.1.
- H2O + Melibiose -> D-Galactose + D-Glucose in the cytosol. A-galactosidase (melibiose) (EC 3.2.1.22), encoded by WP_013484822.1 or WP_013485658.1 or WP_013485863.1.
- ATP + D-Galactose <-> ADP + Alpha-D-Galactose 1-phosphate + H+ in the cytosol. Galactokinase (EC 2.7.1.6), encoded by WP_013485662.1.
- Alpha-D-Galactose 1-phosphate + UDPglucose <-> D-Glucose 1-phosphate + UDPgalactose in the cytosol. UDPglucose--hexose-1-phosphate uridylyltransferase (EC 2.7.7.12), no gene assigned.
- Maltopentaose + Phosphate <-> D-Glucose 1-phosphate + Maltotetraose in the cytosol. Maltodextrin phosphorylase (maltopentaose) (EC 2.4.1.1), encoded by WP_013486425.1.
- Maltohexaose + Phosphate <-> D-Glucose 1-phosphate + Maltopentaose in the cytosol. Maltodextrin phosphorylase (maltohexaose) (EC 2.4.1.1), encoded by WP_013486425.1.
- Maltoheptaose + Phosphate <-> D-Glucose 1-phosphate + Maltohexaose in the cytosol. Maltodextrin phosphorylase (maltoheptaose) (EC 2.4.1.1), encoded by WP_013486425.1.
- Maltose + Maltohexaose -> D-Glucose + Maltoheptaose in the cytosol. Amylomaltase (maltohexaose) (EC 2.4.1.25), encoded by WP_013486426.1.
- H2O + Maltoheptaose -> D-Glucose + Maltohexaose in the cytosol. Maltodextrin glucosidase (maltoheptaose) (EC 3.2.1.20), encoded by WP_013484687.1 or WP_013485863.1.
- H2O + Maltohexaose -> D-Glucose + Maltopentaose in the cytosol. Maltodextrin glucosidase (maltohexaose) (EC 3.2.1.20), encoded by WP_013484687.1 or WP_013485863.1.
- Maltose + Maltopentaose -> D-Glucose + Maltohexaose in the cytosol. Amylomaltase (maltopentaose) (EC 2.4.1.25), encoded by WP_013486426.1.
- H2O + Maltopentaose -> D-Glucose + Maltotetraose in the cytosol. Maltodextrin glucosidase (maltopentaose) (EC 3.2.1.74), encoded by WP_013484687.1 or WP_013485863.1.
- Maltose + Maltotetraose -> D-Glucose + Maltopentaose in the cytosol. Amylomaltase (maltotetraose) (EC 2.4.1.25), encoded by WP_013486426.1.
- H2O + Maltotetraose -> D-Glucose + Maltotriose in the cytosol. Maltodextrin glucosidase (maltotetraose), encoded by WP_013484687.1 or WP_013485202.1 or WP_013485863.1.
- Maltose + Maltotriose -> D-Glucose + Maltotetraose in the cytosol. Amylomaltase (maltotriose) (EC 2.4.1.25), encoded by WP_013486426.1.
- H2O + Maltotriose -> D-Glucose + Maltose in the cytosol. Maltodextrin glucosidase (maltotriose) (EC 3.2.1.20), encoded by WP_013484687.1 or WP_013485202.1 or WP_013485863.1.
- UDPglucose <-> UDPgalactose in the cytosol. UDPglucose 4-epimerase (EC 5.1.3.2), encoded by WP_013484699.1 or WP_013484744.1 or WP_049776538.1.
- Myo-Inositol + Nicotinamide adenine dinucleotide phosphate <-> H+ + Nicotinamide adenine dinucleotide phosphate - reduced + 2-Inosose in the cytosol. Ketoinositol reductase, encoded by WP_013484719.1.
- H2O + Lactose -> D-Galactose + D-Glucose in the cytosol. B-galactosidase (EC 3.2.1.23), encoded by WP_013484694.1.
- H2O + L-Lactaldehyde + Nicotinamide adenine dinucleotide -> 2 H+ + L-Lactate + Nicotinamide adenine dinucleotide - reduced in the cytosol. Lactaldehyde dehydrogenase (EC 1.2.1.22), encoded by WP_013484619.1.
- Methylisocitrate <-> Pyruvate + Succinate in the cytosol. Methylisocitrate lyase (EC 4.1.3.30), no gene assigned.
- Succinyl-CoA -> (S)-Methylmalonyl-CoA in the cytosol. Methylmalonyl-CoA mutase, no gene assigned.
- 2-Oxobutanoate + Coenzyme A -> Formate + Propanoyl-CoA in the cytosol. 2-Oxobutanoate formate lyase (EC 2.3.1.54), encoded by WP_013485547.1 or (WP_013485546.1 and WP_013485547.1).
- H2O + Oxaloacetate + Propanoyl-CoA -> 2-Methylcitrate + Coenzyme A + H+ in the cytosol. 2-methylcitrate synthase (EC 2.3.3.5), encoded by WP_013484714.1.
- 2-Oxobutanoate + Coenzyme A + Ferredoxin (oxidized form 4:2) <-> CO2 + H+ + Propanoyl-CoA + Ferredoxin (reduced form 4:2) in the cytosol. Pyruvate synthase, encoded by WP_013484200.1 and WP_013484201.1 and WP_013484202.1 and WP_041687003.1.
- 4-Methyl-2-oxopentanoate + Coenzyme A + Ferredoxin (oxidized form 4:2) <-> CO2 + H+ + Isovaleryl-CoA + Ferredoxin (reduced form 4:2) in the cytosol. 4-methyl-2-oxopentaoate dehydrogenase (ferredoxin), encoded by WP_013484200.1 and WP_013484201.1 and WP_013484202.1 and WP_041687003.1.
- 3-Methyl-2-oxobutanoate + Coenzyme A + Ferredoxin (oxidized form 4:2) <-> CO2 + H+ + Isobutyryl-CoA + Ferredoxin (reduced form 4:2) in the cytosol. 3-methyl-2-oxobutanoate dehydrogenase (ferredoxin), encoded by WP_013484200.1 and WP_013484201.1 and WP_013484202.1 and WP_041687003.1.
- (S)-3-Methyl-2-oxopentanoate + Coenzyme A + Ferredoxin (oxidized form 4:2) <-> CO2 + H+ + 2-Methylbutanoyl-CoA + Ferredoxin (reduced form 4:2) in the cytosol. 3-methyl-2-oxopentanoate dehydrogenase (ferredoxin), encoded by WP_013484200.1 and WP_013484201.1 and WP_013484202.1 and WP_041687003.1.
- Phosphate + Propanoyl-CoA -> Coenzyme A + Propanoyl phosphate in the cytosol. Phosphate acetyltransferase (EC 2.3.1.8), encoded by WP_041687740.1.
- ADP + Propanoyl phosphate <-> ATP + Propionate (n-C3:0) in the cytosol. Propionate kinase (EC 2.7.2.15), encoded by WP_013485870.1.
- ATP + D-Tagatose 6-phosphate -> ADP + H+ + D-Tagatose 1,6-biphosphate in the cytosol. Phosphofructokinase (EC 2.7.1.56), encoded by WP_013485242.1 or WP_013485378.1.
- 2-Phosphoglycolate + H2O -> Glycolate + Phosphate in the cytosol. Phosphoglycolate phosphatase (EC 3.1.3.18), encoded by WP_013484389.1 or WP_013484513.1 or WP_013484770.1 or WP_013484994.1.
- 2-Demethylmenaquinone 8 + Glycolate -> 2-Demethylmenaquinol 8 + Glyoxylate in the cytosol. Glycolate oxidase, no gene assigned.
- D-Mannose 1-phosphate <-> D-Mannose 6-phosphate in the cytosol. Phosphomannomutase (EC 5.4.2.8), encoded by WP_013486149.1 or WP_013486573.1.
- H2O + D-Mannose 6-phosphate -> D-Mannose + Phosphate in the cytosol. Mannose 6-phosphate phosphatase, encoded by WP_013485856.1.
- ATP + D-Mannose -> ADP + H+ + D-Mannose 6-phosphate in the cytosol. Hexokinase (D-mannose:ATP) (EC 2.7.1.7), no gene assigned.
- 2-Deoxy-D-ribose 1-phosphate <-> 2-Deoxy-D-ribose 5-phosphate in the cytosol. Phosphopentomutase 2 (deoxyribose) (EC 5.4.2.7), no gene assigned.
- 2-Deoxy-D-ribose 5-phosphate -> Acetaldehyde + Glyceraldehyde 3-phosphate in the cytosol. Deoxyribose-phosphate aldolase (EC 4.1.2.4), encoded by WP_013486079.1 or WP_049776658.1.
- Acetaldehyde + H2O + Nicotinamide adenine dinucleotide -> Acetate + 2 H+ + Nicotinamide adenine dinucleotide - reduced in the cytosol. Aldehyde dehydrogenase (acetaldehyde, NAD) (EC 1.2.1.5), encoded by WP_013484619.1.
- H2O + Sucrose -> D-Fructose + D-Glucose in the cytosol. Sucrose hydrolyzing enzyme (EC 3.2.1.48), encoded by WP_013484687.1 or WP_013484765.1.
- H2O + Alpha-D-Ribose 5-phosphate -> Phosphate + D-Ribose in the cytosol. Ribose 5-phosphate phosphatase, encoded by WP_013485856.1.
- ATP + D-Ribose -> ADP + H+ + Alpha-D-Ribose 5-phosphate in the cytosol. Ribokinase (EC 2.7.1.15), no gene assigned.

Genes: WP_013484621.1, WP_013484779.1, WP_013484529.1, WP_013485076.1, WP_013484619.1, WP_041686707.1, WP_013486426.1, WP_013485234.1, WP_013484630.1, WP_013486110.1, WP_013483995.1, WP_013484035.1, WP_013484599.1, WP_013484622.1, WP_013484796.1, WP_013485205.1, WP_013485853.1, WP_083803731.1, WP_013486079.1, WP_049776658.1, WP_013485856.1, WP_013484765.1, WP_013485378.1, WP_013485068.1, WP_013485662.1, WP_013484822.1, WP_013485658.1, WP_013485863.1, WP_013485605.1, WP_013485615.1, WP_013485868.1, WP_013484719.1, WP_013484694.1, WP_013486592.1, WP_013484758.1, WP_013484775.1, WP_013484819.1, WP_013484714.1, WP_013484687.1, WP_013485202.1, WP_013486425.1, WP_013485547.1, WP_013485546.1, WP_013485242.1, WP_013484389.1, WP_013484513.1, WP_013484770.1, WP_013484994.1, WP_013484939.1, WP_013485440.1, WP_013486149.1, WP_013486573.1, WP_013484200.1, WP_013484201.1, WP_013484202.1, WP_041687003.1, WP_013485870.1, WP_041687740.1, WP_013484699.1, WP_013484744.1, WP_049776538.1